KBase model GCF_000294715.1: Citrate cycle (TCA cycle)
Organism: Bartonella quintana RM-11
9 reactions and 8 genes.
The model file names no subsystems; reactions are grouped by the subsystem or pathway that their identifiers have in BiGG, VMH, KEGG or MetaCyc, so a group may be only a fragment of its pathway.

- NAD + L-Malate ⇌ NADH + Oxaloacetate + H+ in the cytosol. (S)-malate:NAD+ oxidoreductase (EC 1.1.1.299, 1.1.1.37), encoded by RM11_RS06710.
- H2O + Acetyl-CoA + Oxaloacetate → CoA + H+ + Citrate in the cytosol. acetyl-CoA:oxaloacetate C-acetyltransferase (thioester-hydrolysing) (EC 2.3.3.1, 2.3.3.16, 2.3.3.3), encoded by RM11_RS03435.
- Citrate ⇌ H2O + cis-Aconitate in the cytosol. citrate hydro-lyase (cis-aconitate-forming) (EC 4.2.1.3, 4.2.1.4), encoded by RM11_RS00535.
- Isocitrate ⇌ H2O + cis-Aconitate in the cytosol. isocitrate hydro-lyase (cis-aconitate-forming) (EC 4.2.1.3), encoded by RM11_RS00535.
- ATP + CoA + Succinate ⇌ ADP + Phosphate + Succinyl-CoA in the cytosol. Succinate:CoA ligase (ADP-forming) (EC 6.2.1.5), encoded by RM11_RS06705 and RM11_RS06700.
- Succinyl-CoA + Dihydrolipoamide ⇌ CoA + S-Succinyldihydrolipoamide in the cytosol. succinyl-CoA:enzyme N6-(dihydrolipoyl)lysine S-succinyltransferase (EC 2.3.1.61), encoded by RM11_RS06690.
- L-Malate ⇌ H2O + Fumarate in the cytosol. (S)-malate hydro-lyase (fumarate-forming) (EC 4.2.1.2), encoded by RM11_RS05320.
- NADP + Isocitrate ⇌ NADPH + H+ + Oxalosuccinate in the cytosol. Isocitrate:NADP+ oxidoreductase (decarboxylating) (EC 1.1.1.42), encoded by RM11_RS03895.
- H+ + Oxalosuccinate → CO2 + 2-Oxoglutarate in the cytosol. oxalosuccinate carboxy-lyase (2-oxoglutarate-forming) (EC 1.1.1.42, 4.1.1.-), encoded by RM11_RS03895.

Genes: RM11_RS03895, RM11_RS06690, RM11_RS06710, RM11_RS06705, RM11_RS06700, RM11_RS05320, RM11_RS00535, RM11_RS03435